Glucosinolate biosynthesis in Bifidobacterium asteroides (strain PRL2011)
Subsystem of Path2Models BMID000000142683, a genome-scale metabolic model of Bifidobacterium asteroides (strain PRL2011). It holds 3 reactions and 1 gene.
The model assigns no subsystems; reactions are grouped by the KEGG pathway of their KEGG reaction, so a group may be only a fragment of its pathway. Arrows are two-way because the pipeline did not curate directions.

- 3-methyl-2-oxobutanoate + L-glutamate <=> L-valine zwitterion + 2-oxoglutarate in the intracellular. L-Valine:2-oxoglutarate aminotransferase (EC 2.6.1.42, 2.6.1.6), encoded by BAST_0851.
- 2-oxoglutarate + L-isoleucine zwitterion <=> (S)-3-methyl-2-oxovalerate + L-glutamate in the intracellular. L-Isoleucine:2-oxoglutarate aminotransferase (EC 2.6.1.42, 2.6.1.67), encoded by BAST_0851.
- 4-methyl-2-oxopentanoate + L-glutamate <=> L-leucine zwitterion + 2-oxoglutarate in the intracellular. L-Leucine:2-oxoglutarate aminotransferase (EC 2.6.1.42, 2.6.1.6, 2.6.1.67), encoded by BAST_0851.